One subsystem of SRR9222289.asm1 (Gibbons-Lab/2021_microbiome_course_data), a genome-scale metabolic model of an organism or community that the file does not name: 7 reactions and 2 genes.
The model file names no subsystems; reactions are grouped by the subsystem or pathway that their identifiers have in BiGG, VMH, KEGG or MetaCyc, so a group may be only a fragment of its pathway.

1. Hydroxymethylglutaryl CoA reductase, EC 1.1.1.34
   Coenzyme A + R Mevalonate + 2 Nicotinamide adenine dinucleotide phosphate ⇌ 2 H+ + Hydroxymethylglutaryl CoA + 2 Nicotinamide adenine dinucleotide phosphate - reduced  (cytosol)

2. Mevalonate kinase  atp, EC 2.7.1.36
   ATP + R Mevalonate → R 5 Phosphomevalonate + ADP + H+  (cytosol)
   Genes: k141_175_47

3. Phosphomevalonate kinase, EC 2.7.4.2
   R 5 Phosphomevalonate + ATP → R 5 Diphosphomevalonate + ADP  (cytosol)

4. Diphosphomevalonate decarboxylase, EC 4.1.1.33
   R 5 Diphosphomevalonate + ATP → ADP + CO2 + Isopentenyl diphosphate + Phosphate  (cytosol)

5. Mevalonate kinase  ctp, EC 2.7.1.36
   CTP + R Mevalonate → R 5 Phosphomevalonate + CDP + H+  (cytosol)
   Genes: k141_64_164

6. Mevalonate kinase  gtp, EC 2.7.1.36
   GTP + R Mevalonate → R 5 Phosphomevalonate + GDP + H+  (cytosol)
   Genes: k141_64_164

7. Mevalonate kinase  utp, EC 2.7.1.36
   R Mevalonate + UTP → R 5 Phosphomevalonate + H+ + UDP  (cytosol)
   Genes: k141_64_164

Subsystem: Sterol Biosynthesis